Glycine and Serine Metabolism in an organism or community that the file does not name
Subsystem of L_ruminis (behzadk/ParaGEM), a genome-scale metabolic model of an organism or community that the file does not name. It holds 5 reactions and 7 genes.
The model file names no subsystems; reactions are grouped by the subsystem or pathway that their identifiers have in BiGG, VMH, KEGG or MetaCyc, so a group may be only a fragment of its pathway.

1. Glycerate kinase (GLYCK2), EC 2.7.1.31
   ATP + (R)-Glycerate → D-Glycerate 2-phosphate + ADP + H+  (cytosol)
   Genes: KRM82217_1

2. Phosphoglycerate dehydrogenase (PGCD), EC 1.1.1.95
   3-Phospho-D-glycerate + Nicotinamide adenine dinucleotide → 3-Phosphohydroxypyruvate + H+ + Nicotinamide adenine dinucleotide - reduced  (cytosol)
   Genes: KRM82528_1 or KRM82923_1

3. Phosphoserine transaminase (PSERT), EC 2.6.1.52
   3-Phosphohydroxypyruvate + L-Glutamate → 2-Oxoglutarate + O-Phospho-L-serine  (cytosol)
   Genes: KRM82922_1

4. Phosphoserine phosphatase (L-serine) (PSP_L), EC 3.1.3.3
   H2O + O-Phospho-L-serine → Phosphate + L-Serine  (cytosol)
   Genes: KRM83406_1

5. L-serine deaminase (SERD_L), EC 4.3.1.19
   L-Serine → Ammonium + Pyruvate  (cytosol)
   Genes: KRM83206_1 and KRM83207_1